Organism: Bos taurus
Category: Metabolite Pathway / Metabolic
Propagated by homology from SMP0036648

Summary
A triglyceride (TG, triacylglycerol, TAG, or triacylglyceride) is an ester derived from glycerol and three fatty acids. Triglycerides are the main constituents of body fat in humans and other animals, as well as vegetable fat. They are also present in the blood to enable the bidirectional transference of adipose fat and blood glucose from the liver, and are a major component of human skin oils (Wikipedia). De novo biosynthesis of triglycerides is also known as the phosphatidic acid pathway, and it is mainly associated with the liver and adipose tissue. All membrane-localized enzymes are coloured dark green in the image. First, dihydroxyacetone phosphate (or glycerone phosphate) from glycolysis is used by the cytosolic enzyme glycerol-3-phosphate dehydrogenase [NAD(+)] to synthesize sn-glycerol 3-phosphate. Second, the mitochondrial outer membrane enzyme glycerol-3-phosphate acyltransferase esterifies an acyl-group to the sn-1 position of sn-glycerol 3-phosphate to form 1-acyl-sn-glycerol 3-phosphate (lysophosphatidic acid or LPA). The next three steps are localized to the endoplasmic reticulum membrane. The enzyme 1-acyl-sn-glycerol-3-phosphate acyltransferase converts LPA into phosphatidic acid (1,2-diacyl-sn-glycerol 3-phosphate) by esterifying an acyl-group to the sn-2 position of the glycerol backbone. Next, magnesium-dependent phosphatidate phosphatase catalyzes the conversion of phosphatidic acid into diacylglycerol. Last, the enzyme diacylglycerol O-acyltransferase synthesizes triacylglycerol from diacylglycerol and a fatty acyl-CoA.

Proteins
Glycerol-3-phosphate dehydrogenase [NAD(+)], cytoplasmic (GPD1, Q5EA88); Dihydroxyacetone phosphate acyltransferase (GNPAT, A4IF87); Lipin 1 (LPIN1, E1BPE8); Diacylglycerol O-acyltransferase 1 (DGAT1, Q8MK44); 1-acyl-sn-glycerol-3-phosphate acyltransferase alpha (AGPAT1, Q95JH2)

Metabolites
Coenzyme A; DG(22:0/i-17:0/0:0); Dihydroxyacetone phosphate; Docosanoyl-CoA; Glycerol 3-phosphate; Hydrogen Ion; Isoheptadecanoyl-CoA; Isononadecanoyl-CoA; LPA(22:0/0:0); NAD; NADH; PA(22:0/i-17:0); Phosphate; TG(22:0/i-17:0/i-19:0); Water

Reactions and transport
1. NADH + Dihydroxyacetone phosphate + Hydrogen Ion => NAD + Glycerol 3-phosphate; catalyst: Glycerol-3-phosphate dehydrogenase [NAD(+)], cytoplasmic (GPD1)
2. Docosanoyl-CoA + Glycerol 3-phosphate => Coenzyme A + LPA(22:0/0:0); catalyst: Dihydroxyacetone phosphate acyltransferase (GNPAT)
3. Transport: LPA(22:0/0:0) [Mitochondrial Outer Membrane] => LPA(22:0/0:0) [Endoplasmic Reticulum Membrane]
4. Isoheptadecanoyl-CoA + LPA(22:0/0:0) => Coenzyme A + PA(22:0/i-17:0); catalyst: 1-acyl-sn-glycerol-3-phosphate acyltransferase alpha (AGPAT1)
5. PA(22:0/i-17:0) + Water => DG(22:0/i-17:0/0:0) + Phosphate; catalyst: Lipin 1 (LPIN1)
6. DG(22:0/i-17:0/0:0) + Isononadecanoyl-CoA => Coenzyme A + TG(22:0/i-17:0/i-19:0); catalyst: Diacylglycerol O-acyltransferase 1 (DGAT1)

Linked pathways
Glycolysis via Dihydroxyacetone phosphate

References
PMID 8944226, PMID 16305752, PMID 11860120, PMID 19393038, PMID 11827942, PMID 12077321

Pathway: De Novo Triacylglycerol Biosynthesis TG(22:0/i-17:0/i-19:0) (SMP0110040, PW111083)